# Starch and sucrose metabolism - Chlamydia trachomatis L2b/UCH-1/proctitis
KEGG pathway ctl00500
Organism: Chlamydia trachomatis L2b/UCH-1/proctitis (Prokaryotes > Bacteria > Chlamydiota > Chlamydia)
Projected from a reference pathway through KEGG orthologs, so not all of it need apply to this organism.
Class: Metabolism > Carbohydrate metabolism

Glycogen biosynthesis, glucose-1P => glycogen/starch (module M00854, complete in this genome)
1) D-Glucose 1-phosphate => UDP-glucose. Reaction R00289. No gene is listed for this step.
2) UDP-glucose => Amylose. Reaction R00292. No gene is listed for this step.
3) From the substrate of step 1: D-Glucose 1-phosphate => ADP-glucose. ATP + D-Glucose 1-phosphate <=> Diphosphate + ADP-glucose (R00948, EC 2.7.7.27). Catalysed by glucose-1-phosphate adenylyltransferase: glgC (CTLon_0745).
4) ADP-glucose => Amylose. ADP-glucose + Amylose <=> ADP + Amylose (R02421, EC 2.4.1.21). Catalysed by starch synthase: glgA (CTLon_0168).
5) Amylose <=> Starch (R02110, EC 2.4.1.18). Catalysed by 1,4-alpha-glucan branching enzyme: glgB (CTLon_0241).

Further reactions
Starch => Maltodextrin. Starch + n H2O <=> (n+1) Maltodextrin (R11261, EC 3.2.1.68). Catalysed by isoamylase: CTLon_0293.
Starch => D-Glucose 1-phosphate. Starch + Orthophosphate <=> Amylose + D-Glucose 1-phosphate (R02111, EC 2.4.1.1). Catalysed by glycogen phosphorylase: glgP (CTLon_0496); 4-alpha-glucanotransferase: malQ (CTLon_0338).
D-Glucose 6-phosphate <=> D-Fructose 6-phosphate (R00771, EC 5.3.1.9). Catalysed by glucose-6-phosphate isomerase: pgi (CTLon_0630).
Maltose => D-Glucose + Amylose. Amylose + n D-Glucose <=> n Maltose (R05196, EC 2.4.1.25). Catalysed by 4-alpha-glucanotransferase: malQ.

Modules complete in this genome
Glycogen biosynthesis, glucose-1P => glycogen/starch (M00854)
